One subsystem of AGORA2 Streptococcus oralis ATCC 35037, a genome-scale metabolic model of Streptococcus oralis ATCC 35037, version 2.01: 9 reactions and 9 genes.

1. L-alanine dehydrogenase, EC 1.4.1.1
   L-alanine + H2O + NAD+ => H+ + NADH + Ammonium + Pyruvate  (cytosol)
   Genes: 655813.4.1646.peg

2. Alanine Racemase, EC 5.1.1.1
   L-alanine <=> D-alanine  (cytosol)
   Genes: 655813.4.175.peg
   Rhea 20252; KEGG R00401; MetaNetX MNXR95693

3. D-alanine--D-alanine ligase (EC 6.3.2.4)
   2 D-alanine + ATP => ADP + D-Alanyl-D-alanine + H+ + phosphate  (cytosol)
   MetaNetX MNXR614

4. N-Acetyl-L-Aspartate Amidohydrolase, EC 3.5.1.15
   N-acetyl-L-aspartate(2-) + H2O => Acetate + L-aspartate  (cytosol)
   Genes: HMPREF8579_RS03640
   MetaNetX MNXR101806

5. Argininosuccinate Synthase, EC 6.3.4.5
   L-aspartate + ATP + L-citrulline => AMP + N(omega)-(L-Arginino)succinate + H+ + Diphosphate  (cytosol)
   Genes: 655813.4.499_23.peg
   Rhea 10935; KEGG R01954; MetaNetX MNXR95949

6. Argininosuccinate Lyase, EC 4.3.2.1
   N(omega)-(L-Arginino)succinate <=> L-arginine + Fumarate  (cytosol)
   Genes: 655813.4.500_26.peg or 655813.4.740_25.peg
   Rhea 24023; KEGG R01086; MetaNetX MNXR95948

7. asparagine synthetase, EC 6.3.1.1
   L-aspartate + ATP + Ammonium => AMP + L-asparagine + H+ + Diphosphate  (cytosol)
   Genes: 655813.4.875.peg
   MetaNetX MNXR81756

8. L-Asparagine Amidohydrolase / Cyanoamino Acid Metabolism / Nitrogen Metabolism Ec:3.5.1.1 Ec:3.5.1.38
   L-asparagine + H2O => L-aspartate + Ammonium  (cytosol)
   Genes: 655813.4.848_15.peg
   MetaNetX MNXR81754

9. Aspartate Transaminase, EC 2.6.1.1
   2-Oxoglutarate + L-aspartate <=> L-glutamate + Oxaloacetate  (cytosol)
   Genes: 655813.4.1192.peg
   Rhea 21827; KEGG R00355; MetaNetX MNXR96079

Genes: 655813.4.1646.peg, 655813.4.175.peg, 655813.4.500_26.peg, 655813.4.740_25.peg, 655813.4.499_23.peg, 655813.4.875.peg, 655813.4.1192.peg, HMPREF8579_RS03640, 655813.4.848_15.peg

Subsystem: Alanine and aspartate metabolism